Cardiolipin Biosynthesis CL(10:0/i-13:0/15:0/a-15:0) (SMP0180666)

Organism: Homo sapiens
Category: Metabolite Pathway / Metabolic

Reactions among these elements
1. Dihydroxyacetone phosphate + NADH => Glycerol 3-phosphate + NAD; catalyst: Glycerol-3-phosphate dehydrogenase [NAD(+)], cytoplasmic (GPD1)
2. Decanoyl-CoA + Glycerol 3-phosphate => Coenzyme A + LysoPA(10:0/0:0); catalyst: Glycerol-3-phosphate acyltransferase (GPAM), glycerol-3-phosphate acyltransferase
3. LysoPA(10:0/0:0) + Isotridecanoyl-CoA => Coenzyme A + PA(10:0/i-13:0); catalyst: 1-Acyl-sn-glycerol-3-phosphate acyltransferase epsilon

Proteins
Glycerol-3-phosphate dehydrogenase [NAD(+)], cytoplasmic (GPD1, P21695); 1-Acyl-sn-glycerol-3-phosphate acyltransferase epsilon (AGPAT5, Q9NUQ2); Phosphatidate cytidylyltransferase 2 (CDS2, O95674); CDP-diacylglycerol--glycerol-3-phosphate 3-phosphatidyltransferase, mitochondrial (PGS1, Q32NB8); Phosphatidylglycerophosphatase and protein-tyrosine phosphatase 1 (PTPMT1, Q8WUK0); Cardiolipin synthase (CRLS1, Q9UJA2); Glycerol-3-phosphate acyltransferase

Genes in the diagram
GPAM

Metabolites
Coenzyme A; Cytidine monophosphate; Cytidine triphosphate; Decanoyl-CoA; Dihydroxyacetone phosphate; Glycerol 3-phosphate; Hydrogen Ion; Isotridecanoyl-CoA; LysoPA(10:0/0:0); NAD; NADH; PA(10:0/i-13:0); PG(16:0/16:0); Phosphate; Pyrophosphate; Water

Description
Cardiolipin (CL) is an important component of the inner mitochondrial membrane where it constitutes about 20% of the total lipid composition. It is essential for the optimal function of numerous enzymes that are involved in mitochondrial energy metabolism (Wikipedia). Cardiolipin biosynthesis occurs mainly in the mitochondria, but there also exists an alternative synthesis route for CDP-diacylglycerol that takes place in the endoplasmic reticulum. This second route may supplement this pathway. All membrane-localized enzymes are coloured dark green in the image. First, dihydroxyacetone phosphate (or glycerone phosphate) from glycolysis is used by the cytosolic enzyme glycerol-3-phosphate dehydrogenase [NAD(+)] to synthesize sn-glycerol 3-phosphate. Second, the mitochondrial outer membrane enzyme glycerol-3-phosphate acyltransferase esterifies an acyl-group to the sn-1 position of sn-glycerol 3-phosphate to form 1-acyl-sn-glycerol 3-phosphate (lysophosphatidic acid or LPA). Third, the enzyme 1-acyl-sn-glycerol-3-phosphate acyltransferase converts LPA into phosphatidic acid (PA or 1,2-diacyl-sn-glycerol 3-phosphate) by esterifying an acyl-group to the sn-2 position of the glycerol backbone. PA is then transferred to the inner mitochondrial membrane to continue cardiolipin synthesis. Fourth, magnesium-dependent phosphatidate cytidylyltransferase catalyzes the conversion of PA into CDP-diacylglycerol. Fifth, CDP-diacylglycerol--glycerol-3-phosphate 3-phosphatidyltransferase synthesizes phosphatidylglycerophosphate (PGP). Sixth, phosphatidylglycerophosphatase and protein-tyrosine phosphatase dephosphorylates PGP to form phosphatidylglycerol (PG). Last, cardiolipin synthase catalyzes the synthesis of cardiolipin by transferring a phosphatidyl group from a second CDP-diacylglycerol to PG. It requires a divalent metal cation cofactor.

References
PMID 16678169, PMID 21173190, PMID 22409430, PMID 16460752, PMID 24549054, PMID 7772607, PMID 14702039, PMID 17974005